One subsystem of Pantoea.dispersa_29_model (LanCong07/maize), a genome-scale metabolic model of Pantoea dispersa: 4 reactions and 3 genes.
The model file names no subsystems; reactions are grouped by the subsystem or pathway that their identifiers have in BiGG, VMH, KEGG or MetaCyc, so a group may be only a fragment of its pathway.

1. Enterochelin Esterase, EC 3.1.1
   Enterochelin + 3 H2O -> 3 2,3-dihydroxybenzoylserine + 2 H+  (cytosol)
   Rhea 28018, 28019; MetaNetX MNXR97934

2. Hydrogen sulfide oxidation
   Hydrogen sulfide + 2 O2 -> 2 H+ + Sulfate  (cytosol)
   Genes: none (spontaneous)
   MetaNetX MNXR100493

3. Potassium ABC transporter (periplasm), EC 3.6.3.10, 3.6.3.12
   ATP [cytosol] + H2O [cytosol] + Potassium [periplasm] -> ADP [cytosol] + H+ [cytosol] + Potassium [cytosol] + Phosphate [cytosol]
   Genes: bin1_fa_2
   Rhea 16777, 16778; MetaNetX MNXR100657

4. Potassium transport in via proton symport (periplasm)
   H+ [periplasm] + Potassium [periplasm] -> H+ [cytosol] + Potassium [cytosol]
   Genes: bin1_fa_21 or bin1_fa_23
   Rhea 28490, 28491; MetaNetX MNXR100951

Genes: bin1_fa_2, bin1_fa_21, bin1_fa_23

Subsystem: Inorganic Ion Transport and Metabolism